16bestgem Phytophthora infestans: 2-oxoisovalerate decarboxylation to isobutanoyl-CoA
Organism: Phytophthora infestans
3 reactions and 10 genes.

- isobutanoyl-CoA + an [apo BCAA dehydrogenase E2 protein] N6-dihydrolipoyl-L-lysine <=> an [apo BCAA dehydrogenase E2 protein] N6-S-[2-methylpropanoyl]dihydrolipoyl-L-lysine + CoA in the cytosol. 2-methylpropanoyl-CoA:enzyme-6-N-(dihydrolipoyl)lysine S-(2-methylpropanoyl)transferase, encoded by PITG_00453T0.
- 3-methyl-2-oxobutanoate + a [BCAA dehydrogenase E2 protein] N6-lipoyl-L-lysine + H+ <=> an [apo BCAA dehydrogenase E2 protein] N6-S-[2-methylpropanoyl]dihydrolipoyl-L-lysine + CO2 in the cytosol. 2-keto-isovalerate dehydrogenase (lipoamide), encoded by (PITG_14353T0 and PITG_18540T0 and PITG_18541T0) or (PITG_11161T0) or (PITG_00451T0) or (PITG_08410T0).
- an [apo BCAA dehydrogenase E2 protein] N6-dihydrolipoyl-L-lysine + NAD+ <=> a [BCAA dehydrogenase E2 protein] N6-lipoyl-L-lysine + NADH + H+ in the cytosol. RXN-7719, encoded by (PITG_18935T0 and PITG_15359T0 and PITG_19802T0) or (PITG_18935T0 and PITG_15359T0) or (PITG_19802T0).